Biosynthesis of type II polyketide products in Treponema azotonutricium (strain ATCC BAA-888 / DSM 13862 / ZAS-9)
Subsystem of Path2Models BMID000000140411, a genome-scale metabolic model of Treponema azotonutricium (strain ATCC BAA-888 / DSM 13862 / ZAS-9). It holds 1 reaction and 1 gene.
The model assigns no subsystems; reactions are grouped by the KEGG pathway of their KEGG reaction, so a group may be only a fragment of its pathway. Arrows are two-way because the pipeline did not curate directions.

1. FMNH2:NAD+ oxidoreductase, EC 1.5.1.-, 1.5.1.29, 1.5.1.39, 1.5.1.41, 1.5.1.42
   2 H(+) + NADH(2-) + flavin mononucleotide <-> FMNH2 + NAD(+)  (intracellular)
   Genes: MetaCyc_GHPL_52_MONOMER
   KEGG R05705